One subsystem of The Consensus Genome-Scale Metabolic Model of Yeast (hongzhonglu/digital_cell_course), a genome-scale metabolic model of Saccharomyces cerevisiae S288C: 19 reactions and 19 genes.

1. alcohol acyltransferase (hexanoyl-CoA), EC 2.3.1.84
   ethanol + hexanoyl-CoA ⇌ coenzyme A + ethyl hexanoate  (mitochondrion)
   Genes: EHT1 or EEB1
   Note: added for FA ester pathways (PR #190)

2. alcohol acyltransferase (octanoyl-CoA), EC 2.3.1.84
   ethanol + octanoyl-CoA ⇌ coenzyme A + ethyl octanoate  (mitochondrion)
   Genes: EHT1 or EEB1
   Note: added for FA ester pathways (PR #190)

3. alcohol acyltransferase (butyryl-CoA), EC 2.3.1.84
   ethanol + butanoyl-CoA ⇌ coenzyme A + ethyl butanoate  (mitochondrion)
   Genes: EHT1 or EEB1
   Note: added for FA ester pathways (PR #190)

4. alcohol acyltransferase (decanoyl-CoA), EC 2.3.1.84
   ethanol + decanoyl-CoA ⇌ coenzyme A + ethyl decanoate  (mitochondrion)
   Genes: EHT1 or EEB1
   Note: added for FA ester pathways (PR #190)

5. pyruvate decarboxylase (aldedyde-forming), EC 4.1.1.1
   2-oxobutanoate + H+ → carbon dioxide + propanal  (cytoplasm)
   Genes: PDC6 or PDC1 or PDC5
   Note: added for FA ester pathways (PR #190)

6. aldehyde dehydrogenase (1-propanol, NAD), EC 1.1.1.-, 1.1.1.1, 1.1.1.284
   H+ + NADH + propanal → NAD + propanol  (cytoplasm)
   Genes: ADH5 or SFA1 or ADH1
   Note: added for FA ester pathways (PR #190)

7. aldehyde dehydrogenase (1-propanol, NADP), EC 1.1.1.-, 1.1.1.2
   H+ + NADPH + propanal → NADP(+) + propanol  (cytoplasm)
   Genes: ADH7 or YPR1 or ADH6
   Note: added for FA ester pathways (PR #190)

8. aldehyde dehydrogenase (1-propanol, NAD), EC 1.1.1.1
   H+ + NADH + propanal → NAD + propanol  (mitochondrion)
   Genes: ADH4 or ADH3
   Note: added for FA ester pathways (PR #190)

9. aldehyde dehydrogenase (methionol, NAD), EC 1.1.1.-, 1.1.1.1, 1.1.1.284
   H+ + NADH + methional → NAD + methionol  (cytoplasm)
   Genes: ADH5 or SFA1 or ADH1
   Note: added for FA ester pathways (PR #190)

10. aldehyde dehydrogenase (methionol, NAD), EC 1.1.1.1
   H+ + NADH + methional → NAD + methionol  (mitochondrion)
   Genes: ADH4 or ADH3
   Note: added for FA ester pathways (PR #190)

11. aldehyde dehydrogenase (methionol, NADP), EC 1.1.1.-, 1.1.1.2
   H+ + NADPH + methional → NADP(+) + methionol  (cytoplasm)
   Genes: ADH7 or YPR1 or ADH6
   Note: added for FA ester pathways (PR #190)

12. pyruvate decarboxylase (hydroxy-phenyl), EC 4.1.1.1
   3-(4-hydroxyphenyl)pyruvate + H+ → carbon dioxide + (4-hydroxyphenyl)acetaldehyde  (cytoplasm)
   Genes: PDC6 or PDC1 or PDC5
   Note: added for FA ester pathways (PR #190)

13. aldehyde dehydrogenase (tyrosol, NAD), EC 1.1.1.-, 1.1.1.1, 1.1.1.284
   H+ + NADH + (4-hydroxyphenyl)acetaldehyde → NAD + tyrosol  (cytoplasm)
   Genes: ADH5 or SFA1 or ADH1
   Note: added for FA ester pathways (PR #190)

14. aldehyde dehydrogenase (tyrosol, NADP), EC 1.1.1.-, 1.1.1.2
   H+ + NADPH + (4-hydroxyphenyl)acetaldehyde → NADP(+) + tyrosol  (cytoplasm)
   Genes: ADH7 or YPR1 or ADH6
   Note: added for FA ester pathways (PR #190)

15. aldehyde dehydrogenase (tyrosol, NAD), EC 1.1.1.1
   H+ + NADH + (4-hydroxyphenyl)acetaldehyde → NAD + tyrosol  (mitochondrion)
   Genes: ADH4 or ADH3
   Note: added for FA ester pathways (PR #190)

16. short-chain-fatty-acid-CoA ligase (propionate), EC 6.2.1.3
   ATP + coenzyme A + propionate ⇌ AMP + diphosphate + propionyl-CoA  (peroxisome)
   Genes: FAA1 or FAA2 or FAA3 or FAA4
   Note: added for FA ester pathways (PR #190)

17. alcohol acyltransferase (propionyl-CoA), EC 2.3.1.84
   ethanol + propionyl-CoA ⇌ coenzyme A + ethyl propionate  (mitochondrion)
   Genes: EHT1 or EEB1
   Note: added for FA ester pathways (PR #190)

18. isobutyraldehyde dehydrogenase, c, EC 1.2.1.3
   H2O + isobutyraldehyde + NAD ⇌ 2 H+ + NADH + isobutyrate  (cytoplasm)
   Genes: ALD4 or ALD6
   Note: Volatile esters and polyphosphate curation (PR #337)

19. 2-methylbutanal dehydrogenase, c, EC 1.2.1.3
   2-methylbutanal + H2O + NAD ⇌ 2 H+ + NADH + 2-methylbutyrate  (cytoplasm)
   Genes: ALD4 or ALD6
   Note: Volatile esters and polyphosphate curation (PR #337)

Subsystem: Fatty acid ester pathway